Pathway: Homologous recombination - Methanosarcina sp. Kolksee
KEGG pathway mek03440
Organism: Methanosarcina sp. Kolksee (Prokaryotes > Archaea > Methanobacteriota > Methanosarcina)
Genes are placed on KEGG's reference pathway by orthology. The organism may not use every step.
Class: Genetic Information Processing > Replication and repair

Homologous recombination (HR) is essential for the accurate repair of DNA double-strand breaks (DSBs), potentially lethal lesions. HR takes place in the late S-G2 phase of the cell cycle and involves the generation of a single-stranded region of DNA, followed by strand invasion, formation of a Holliday junction, DNA synthesis using the intact strand as a template, branch migration and resolution. It is investigated that RecA/Rad51 family proteins play a central role. The breast cancer susceptibility protein Brca2 and the RecQ helicase BLM (Bloom syndrome mutated) are tumor suppressors that maintain genome integrity, at least in part, through HR.

Genes:
- MSKOL_0422: Single-stranded-DNA-specific exonuclease RecJ [K07462; EC 3.1.-.-]
- MSKOL_1302: Phosphoesterase [K07462; EC 3.1.-.-]
- MSKOL_1305: Single-stranded-DNA-specific exonuclease RecJ [K07462; EC 3.1.-.-]
- MSKOL_2792: ATP-dependent DNA helicase [K03655; EC 5.6.2.4]
- MSKOL_0048: Replication factor A (ssDNA-binding protein) [K07466]
